One subsystem of Model Exported from COBRA Toolbox (emilpaulitz/PCM), a genome-scale metabolic model of Arabidopsis thaliana: 19 reactions and 19 genes.

1. (S)-Malate:NADP+ oxidoreductase(oxaloacetate-decarboxylating), EC 1.1.1.40
   Nicotinamide adenine dinucleotide phosphate + Malate → Nicotinamide adenine dinucleotide phosphate - reduced + CO2, carbon dioxide + Pyruvate  (chloroplast)
   Genes: LOC4326769 or lcl_NC_029256.1_prot_XP_015620436.1_3686 or lcl_NC_029256.1_prot_XP_015620445.1_3687 or lcl_NC_029256.1_prot_XP_015621553.1_851

2. pyruvate:pyruvate acetaldehydetransferase (decarboxylating);, EC 2.2.1.6
   2 Pyruvate + H+, proton → CO2, carbon dioxide + 2-Acetolactate  (chloroplast)
   Genes: LOC4329450

3. ATP:pyruvate,water phosphotransferase, EC 2.7.9.2
   H2O, water + Adenosine 5-triphosphate + Pyruvate → Orthophosphate + Adenosine 5-monophosphate + Phosphoenolpyruvate + 2 H+, proton  (chloroplast)
   Genes: GRMZM2G412611_T01.CDS
   Note: Evidence and GPR from Uniprot or BRENDA

4. acetyl adenylate:CoA acetyltransferase, EC 6.2.1.1
   Coenzyme A + Acetyl adenylate ⇌ Adenosine 5-monophosphate + [FA0705] CoA 2:0 [Acetyl coenzyme A] + 2 H+, proton  (chloroplast)
   Genes: LOC4335745 or lcl_NC_029257.1_prot_XP_015626476.1_2270 or lcl_NC_029259.1_prot_XP_015636684.1_1222

5. acetyl-CoA:3-methyl-2-oxobutanoate C-acetyltransferase (thioester-hydrolysing, carboxymethyl-forming);, EC 2.3.3.13
   H2O, water + [FA0705] CoA 2:0 [Acetyl coenzyme A] + 3-Methyl-2-oxobutanoate → Coenzyme A + H+, proton + alpha-Isopropylmalate  (chloroplast)
   Genes: LOC4349745 or LOC4351460

6. oxaloacetate carboxy-lyase (pyruvate-forming), EC 1.1.1.38, 1.1.1.40, 4.1.1.112
   Oxaloacetate + H+, proton → CO2, carbon dioxide + Pyruvate  (chloroplast)
   Genes: lcl_NC_029256.1_prot_XP_015620436.1_3686 or lcl_NC_029256.1_prot_XP_015620445.1_3687 or lcl_NC_029256.1_prot_XP_015621553.1_851

7. pyruvate:carbon-dioxide ligase (ADP-forming), EC 6.4.1.1
   Adenosine 5-triphosphate + Pyruvate + Bicarbonate → Adenosine 5-diphosphate + Orthophosphate + Oxaloacetate + H+, proton  (chloroplast)
   Genes: Potri.010G183200 or Potri.008G074100
   Note: Evidence and GPR from Uniprot or BRENDA

8. (S)-malate:NADP+ oxidoreductase, EC 1.1.1.82
   Nicotinamide adenine dinucleotide phosphate + Malate ⇌ Nicotinamide adenine dinucleotide phosphate - reduced + Oxaloacetate + H+, proton  (chloroplast)
   Genes: lcl_NC_029263.1_prot_XP_015649513.1_2835

9. phosphate:oxaloacetate carboxy-lyase (adding phosphate;phosphoenolpyruvate-forming), EC 4.1.1.31
   Orthophosphate + Oxaloacetate + H+, proton → H2O, water + CO2, carbon dioxide + Phosphoenolpyruvate  (chloroplast)
   Note: Imported from aragem model, gpr from Uniprot

10. acetaldehyde:NAD+ oxidoreductase, EC 1.2.1.3, 1.2.1.5
   H2O, water + Nicotinamide adenine dinucleotide + Acetaldehyde → Nicotinamide adenine dinucleotide - reduced + Acetate + 2 H+, proton  (chloroplast)
   Genes: ALDH3I1
   Note: Imported from aragem model, gpr from Uniprot

11. ATP:acetate adenylyltransferase, EC 6.2.1.1
   Adenosine 5-triphosphate + Acetate + 2 H+, proton ⇌ Diphosphate, Pyrophosphate + Acetyl adenylate  (chloroplast)
   Genes: LOC4335745 or lcl_NC_029257.1_prot_XP_015626476.1_2270 or lcl_NC_029259.1_prot_XP_015636684.1_1222

12. (R)-S-Lactoylglutathione methylglyoxal-lyase (isomerizing), EC 4.4.1.5
   (R)-S-Lactoylglutathione ⇌ Glutathione + H+, proton + Methylglyoxal  (chloroplast)
   Genes: AT1G67280

13. acetaldehyde:NAD+ oxidoreductase (CoA-acetylating), EC 1.2.1.10
   Nicotinamide adenine dinucleotide + Coenzyme A + Acetaldehyde ⇌ Nicotinamide adenine dinucleotide - reduced + [FA0705] CoA 2:0 [Acetyl coenzyme A] + H+, proton  (chloroplast)
   Note: Imported from aragem model, gpr from Uniprot

14. pyruvaldehyde:NAD+ oxidoreductase;, EC 1.2.1.22, 1.2.1.23
   H2O, water + Nicotinamide adenine dinucleotide + Methylglyoxal → Nicotinamide adenine dinucleotide - reduced + Pyruvate + 2 H+, proton  (chloroplast)
   Genes: GRMZM2G060800_T02.CDS or GRMZM2G060800_T01.CDS
   Note: Evidence and GPR from Uniprot or BRENDA

15. 2-oxopropanal:NADP+ oxidoreductase, EC 1.2.1.49
   H2O, water + Nicotinamide adenine dinucleotide phosphate + Methylglyoxal → Nicotinamide adenine dinucleotide phosphate - reduced + Pyruvate + 2 H+, proton  (chloroplast)
   Genes: GRMZM2G060800_T02.CDS or GRMZM2G060800_T01.CDS
   Note: Evidence and GPR from Uniprot or BRENDA

16. acetaldehyde:NADP+ oxidoreductase, EC 1.2.1.4, 1.2.1.5
   H2O, water + Nicotinamide adenine dinucleotide phosphate + Acetaldehyde → Nicotinamide adenine dinucleotide phosphate - reduced + Acetate + 2 H+, proton  (chloroplast)
   Note: Imported from aragem model, gpr from Uniprot

17. (S)-malate hydro-lyase (fumarate-forming), EC 4.2.1.2
   Malate ⇌ H2O, water + Fumarate  (chloroplast)
   Genes: A0A178U603
   Note: Imported from aragem model, gpr from Uniprot

18. succinate:quinone oxidoreductase, EC 1.3.5.1
   Quinone + Succinate → 2 H+, proton + Fumarate + Hydroquinone  (chloroplast)
   Note: Imported from aragem model, gpr from Uniprot

19. (S)-malate:NAD+ oxidoreductase (decarboxylating), EC 1.1.1.38, 1.1.1.39
   Nicotinamide adenine dinucleotide + Malate → Nicotinamide adenine dinucleotide - reduced + CO2, carbon dioxide + Pyruvate  (chloroplast)
   Note: Imported from aragem model, gpr from Uniprot

Genes: LOC4329450, LOC4326769, lcl_NC_029256.1_prot_XP_015620436.1_3686, lcl_NC_029256.1_prot_XP_015620445.1_3687, lcl_NC_029256.1_prot_XP_015621553.1_851, LOC4335745, lcl_NC_029257.1_prot_XP_015626476.1_2270, lcl_NC_029259.1_prot_XP_015636684.1_1222, lcl_NC_029263.1_prot_XP_015649513.1_2835, LOC4349745, LOC4351460, ALDH3I1, AT1G67280, A0A178U603, GRMZM2G060800_T02.CDS, GRMZM2G060800_T01.CDS, GRMZM2G412611_T01.CDS, Potri.010G183200, Potri.008G074100

Subsystem: Pyruvate metabolism